1292.160 (emmamglass/PATHGENN): Pentose and glucuronate interconversions
Organism: Staphylococcus warneri
12 reactions and 14 genes.
The model file names no subsystems; reactions are grouped by the subsystem or pathway that their identifiers have in BiGG, VMH, KEGG or MetaCyc, so a group may be only a fragment of its pathway.
Gene identifiers with a prefix, such as sdo:SD1155_05535, appear to be sequence matches in KEGG and can belong to other species.

reaction | equation | compartment | EC | gene rule | PMID
rxn01113_c: D-Ribitol-5-phosphate:NADP+ 2-oxidoreductase | Ribitol 5-phosphate + NADP <=> NADPH + H+ + D-Ribulose5-phosphate | cytosol | 1.1.1.137, 1.1.1.405 | sdo:SD1155_05535 | -
rxn15219_c: ATP:D-ribulose 5-phosphotransferase | alpha-D-Ribulose + ATP <=> ADP + H+ + D-Ribulose5-phosphate | cytosol | 2.7.1.16 | swa:A284_02815 or swa:A284_10555 | -
rxn00196_c: 2,5-dioxopentanoate:NADP+ 5-oxidoreductase | 2,5-Dioxopentanoate + H2O + NADP <=> NADPH + 2-Oxoglutarate + 2 H+ | cytosol | 1.2.1.26, 1.2.1.3 | swa:A284_04405 or sdo:SD1155_00320 or swa:A284_01890 | -
rxn01857_c: D-Altronate:NAD+ 3-oxidoreductase | D-Altronate + NAD <=> D-Tagaturonate + NADH + H+ | cytosol | 1.1.1.58 | sbu:SpiBuddy_3010 | -
rxn15293_c: D-Galacturonate aldose-ketose-isomerase | galacturonate <=> D-Tagaturonate | cytosol | 5.3.1.12 | swa:A284_11490 | -
rxn03885_c: D-mannonate hydro-lyase | D-Mannonate => H2O + 2-keto-3-deoxygluconate | cytosol | 4.2.1.8 | swa:A284_11485 | -
rxn01124_c: 2-Dehydro-3-deoxy-D-gluconate:NAD+ 5-oxidoreductase | 2-keto-3-deoxygluconate + NAD <=> 2,5-Diketo-3-deoxy-D-gluconate + NADH + H+ | cytosol | 1.1.1.125, 1.1.1.127 | swa:A284_11480 | -
rxn01763_c: ATP:L-ribulose 5-phosphotransferase | L-Ribulose + ATP <=> L-ribulose-5-phosphate + ADP + H+ | cytosol | 2.7.1.16 | swa:A284_02815 or swa:A284_10555 | -
rxn38117_c: GALU | UTP + Glucose-1-phosphate <=> PPi + UDP-glucose | cytosol | 2.7.7.9 | swa:A284_02030 or swa:A284_00800 | -
rxn15210_c: beta-D-glucuronoside glucuronosohydrolase | Glucuronide + H2O <=> Alcohol + beta-D-Glucuronic acid | cytosol | 3.2.1.31 | swa:A284_11475 | -
rxn15213_c: D-glucuronate aldose-ketose-isomerase | beta-D-Glucuronic acid <=> D-Fructuronate | cytosol | 5.3.1.12 | swa:A284_11490 | -
rxn32122_c: Xylulokinase | D-Lyxulose + ATP <=> ADP + H+ + D-Xylulose5-phosphate | cytosol | 2.7.1.17 | sdo:SD1155_02390 | -

Genes: sdo:SD1155_05535, swa:A284_04405, sdo:SD1155_00320, swa:A284_01890, swa:A284_11480, sbu:SpiBuddy_3010, swa:A284_11485, swa:A284_11490, swa:A284_02815, swa:A284_10555, swa:A284_02030, swa:A284_00800, swa:A284_11475, sdo:SD1155_02390